KBase model GCF_001936235.1: Peptidoglycan biosynthesis
Organism: Lactobacillus jensenii
7 reactions and 4 genes.
The model file names no subsystems; reactions are grouped by the subsystem or pathway that their identifiers have in BiGG, VMH, KEGG or MetaCyc, so a group may be only a fragment of its pathway.

1. Undecaprenyl-diphosphate phosphohydrolase (rxn03901_c0), EC 3.6.1.27
   H2O + Bactoprenyl diphosphate → Phosphate + 2 H+ + Undecaprenylphosphate  (cytosol)
   Genes: BUE77_RS03095
   KEGG R05627

2. UDPMurAc(oyl-L-Ala-D-gamma-Glu-L-Lys-D-Ala-D-Ala):undecaprenyl-phosphate phospho-N-acetylmuramoyl-pentapeptide-transferase (rxn03903_c0), EC 2.7.8.13
   Undecaprenylphosphate + UDPMurAc(oyl-L-Ala-D-gamma-Glu-L-Lys-D-Ala-D-Ala) ⇌ UMP + MurAc(oyl-L-Ala-D-gamma-Glu-L-Lys-D-Ala-D-Ala)-diphospho- undecaprenol  (cytosol)
   Genes: mraY
   KEGG R05629

3. UDP-N-acetylmuramoyl-L-alanyl-gamma-D-glutamyl-meso-2,6-diaminopimeloyl-D-alanyl-D-alanine:undecaprenyl-phosphate phospho-N-acetylmuramoyl-pentapeptide-transferase (rxn03904_c0), EC 2.7.8.13
   Undecaprenylphosphate + UDP-N-acetylmuramoyl-L-alanyl-D-glutamyl-6-carboxy-L-lysyl-D-alanyl- D-alanine ⇌ UMP + Undecaprenyl-diphospho-N-acetylmuramoyl-L-alanyl-D-glutamyl-meso-2-6-diaminopimeloyl-D-alanyl-D-alanine  (cytosol)
   Genes: mraY
   KEGG R05630

4. UDP-N-acetyl-D-glucosamine:undecaprenyl-diphospho-N-acetylmuramoyl-L-alanyl-gamma-D-glutamyl-meso-2,6-diaminopimeloyl-D-alanyl-D-alanine 4-beta-N-acetylglucosaminlytransferase (rxn03408_c0), EC 2.4.1.227
   UDP-N-acetylglucosamine + Undecaprenyl-diphospho-N-acetylmuramoyl-L-alanyl-D-glutamyl-meso-2-6-diaminopimeloyl-D-alanyl-D-alanine ⇌ UDP + Undecaprenyl-diphospho-N-acetylmuramoyl--N-acetylglucosamine-L-ala-D-glu-meso-2-6-diaminopimeloyl-D-ala-D-ala  (cytosol)
   Genes: murG
   KEGG R05032

5. Undecaprenyl-diphospho-N-acetylmuramoyl-(N-acetylglucosamine)- (rxn03409_c0), EC 6.3.1.2
   ATP + NH3 + Undecaprenyl-diphospho-N-acetylmuramoyl--N-acetylglucosamine-L-ala-D-glu-meso-2-6-diaminopimeloyl-D-ala-D-ala → ADP + Phosphate + H+ + Undecaprenyl-diphospho-N-acetylmuramoyl-(N-acetylglucosamine)-L-alanyl-D-glutaminyl-meso-2,6-diaminopimeloyl-D-alanyl-D-alanine  (cytosol)
   Genes: glnA

6. UDP-N-acetyl-D-glucosamine:N-acetyl-alpha-D-muramyl(oyl-L-Ala-gamma-D-Glu-L-Lys-D-Ala-D-Ala)-diphosphoundecaprenol 4-beta-N-acetylglucosaminlytransferase (rxn03933_c0), EC 2.4.1.227
   UDP-N-acetylglucosamine + MurAc(oyl-L-Ala-D-gamma-Glu-L-Lys-D-Ala-D-Ala)-diphospho- undecaprenol ⇌ UDP + Undecaprenyl-diphospho-N-acetylmuramoyl-(N-acetylglucosamine)-L-alanyl-gamma-D-glutamyl-L-lysyl-D-alanyl-D-alanine  (cytosol)
   Genes: murG
   KEGG R05662

7. Undecaprenyl-diphospho-N-acetylmuramoyl-(N-acetylglucosamine)-L-alanyl-gamma-D-glutamyl-L-lysyl-D-alanyl-D-alanine:ammonia ligase (ADP-forming) (rxn03407_c0), EC 6.3.5.-
   ATP + NH3 + Undecaprenyl-diphospho-N-acetylmuramoyl-(N-acetylglucosamine)-L-alanyl-gamma-D-glutamyl-L-lysyl-D-alanyl-D-alanine → ADP + Phosphate + H+ + Undecaprenyl-diphospho-N-acetylmuramoyl-(N-acetylglucosamine)-L-alanyl-D-isoglutaminyl-L-lysyl-D-alanyl-D-alanine  (cytosol)
   Genes: glnA
   KEGG R05030

Genes: murG, mraY, glnA, BUE77_RS03095